CL_bin_27_pep (JianfengLiu1/Biohydrogen_GEMs_iMeta): Pyruvate metabolism
Organism: an organism or community that the file does not name
9 reactions and 11 genes.
The model file names no subsystems; reactions are grouped by the subsystem or pathway that their identifiers have in BiGG, VMH, KEGG or MetaCyc, so a group may be only a fragment of its pathway.

- Acetate + ATP <-> Acetyl phosphate + ADP in the cytosol. Acetate kinase (EC 2.7.2.1, 2.7.2.15), encoded by CL_bin_27_GM000985. Rhea 11352, 11353; KEGG R00315; MetaNetX MNXR95269.
- Acetyl-CoA + Phosphate <-> Acetyl phosphate + CoA in the cytosol. Phosphotransacetylase (EC 2.3.1.8), encoded by CL_bin_27_GM000986. Rhea 19521, 19522; KEGG R00230; MetaNetX MNXR103319.
- Acetate + ATP + CoA -> Acetyl-CoA + AMP + Diphosphate in the cytosol. Acetyl-CoA synthetase (EC 6.2.1.1), encoded by CL_bin_27_GM000460. Rhea 23176, 23177; KEGG R00235; MetaNetX MNXR95413.
- ATP [cytosol] + H2O [cytosol] + Sodium [cytosol] -> ADP [cytosol] + H+ [cytosol] + Sodium [extracellular space] + Phosphate [cytosol]. Sodium transport out via ABC system (EC 3.6.3.15, 3.6.3.7), encoded by CL_bin_27_GM000191 or (CL_bin_27_GM001104 and CL_bin_27_GM001105). Rhea 14633, 14634; MetaNetX MNXR101802.
- H+ + Oxaloacetate -> CO2 + Pyruvate in the cytosol. Oxaloacetate decarboxylase (EC 1.1.1.38, 1.1.1.40, 4.1.1.3), encoded by CL_bin_27_GM001108 or (CL_bin_27_GM000569 and CL_bin_27_GM001108). Rhea 15641, 15642; KEGG R00217; MetaNetX MNXR102097.
- CoA + Pyruvate -> Acetyl-CoA + Formate in the cytosol. Pyruvate formate lyase (EC 2.3.1.54), encoded by CL_bin_27_GM000453 or CL_bin_27_GM000454. Rhea 11844, 11845; KEGG R00212; MetaNetX MNXR102514.
- H+ [cytosol] + 2 Sodium [cytosol] + Oxaloacetate [cytosol] -> CO2 [cytosol] + 2 Sodium [periplasm] + Pyruvate [cytosol]. Oxaloacetate decarboxylase sodium pump, encoded by CL_bin_27_GM001108. MetaNetX MNXR102098.
- Reduced glutathione + H+ + Methylglyoxal -> S-lactoyl-glutathione in the cytosol. MLG, no gene assigned.
- H2O + S-lactoyl-glutathione -> Reduced glutathione + 2 H+ + D-Lactate in the cytosol. SLGH, encoded by CL_bin_27_GM001277.